One subsystem of NCI_H226 (SysBioChalmers/EnzymeConstrained_humanModels), a genome-scale metabolic model of Homo sapiens: 1781 reactions and 323 genes (part 6 of 9).

reaction | equation | compartment | EC | gene rule | PMID
HMR 0287 | ATP [cytosol] + eicosanoate [cytosol] + H2O [cytosol] -> ADP [cytosol] + eicosanoate [extracellular] + Pi [cytosol] | several | - | ABCA1 | -
HMR_8942 | eicosanoate [extracellular] + Na+ [extracellular] -> eicosanoate [cytosol] + Na+ [cytosol] | several | 6.2.1.- | SLC27A1 or SLC27A3 or SLC27A4 | -
HMR_0266 | elaidate [extracellular] -> elaidate [cytosol] | several | - | SLC27A1 or SLC27A3 or FABP5 or SLC27A4 | 12856180, 12883891, 11023036, 1554704, 18021224, 4553030, 793184, 8725559, 8781017, 12739169
HMR_0269 | ATP [cytosol] + elaidate [cytosol] + H2O [cytosol] -> ADP [cytosol] + elaidate [extracellular] + Pi [cytosol] | several | - | ABCA1 | 16858612
ATP-Binding Cassette (ABC) Tcdb:3.A.1.211.1 | ATP [cytosol] + elaidate [cytosol] + H2O [cytosol] -> ADP [cytosol] + elaidate [extracellular] + H+ [cytosol] + Pi [cytosol] | several | 1.3.3.6 | ABCA1 | 16858612
HMR_0360 | EPA [extracellular] -> EPA [cytosol] | several | - | SLC27A1 or SLC27A3 or FABP5 or SLC27A4 | -
HMR 0363 | ATP [cytosol] + EPA [cytosol] + H2O [cytosol] -> ADP [cytosol] + EPA [extracellular] + Pi [cytosol] | several | - | ABCA1 | -
HMR_2575 | EPA [cytosol] <-> EPA [peroxisome] | several | - | - | -
HMR_2564 | EPA [cytosol] <-> EPA [nucleus] | several | - | - | -
Prostaglandin-Endoperoxide Synthase | EPA + H+ + NADPH + O2 -> (18R)-HEPE + H2O + NADP+ | cytosol | 1.14.99.1 | PTGS1 | -
Transport (ATP-Dependent) into Extracellular Space | (18R)-HEPE [cytosol] + ATP [cytosol] + H2O [cytosol] -> ADP [cytosol] + H+ [cytosol] + Pi [cytosol] + (18R)-HEPE [extracellular] | several | 3.6.3.44 | ABCC1 or ABCC4 | 18353444, 23945567
HMR_0400 | gamma-linolenate [extracellular] -> gamma-linolenate [cytosol] | several | - | SLC27A1 or SLC27A3 or FABP5 or SLC27A4 | 12883891, 12856180, 11023036, 1554704, 18021224, 4553030, 793184, 8725559, 8781017, 12739169
HMR_0403 | ATP [cytosol] + gamma-linolenate [cytosol] + H2O [cytosol] -> ADP [cytosol] + gamma-linolenate [extracellular] + Pi [cytosol] | several | - | ABCA1 | 16858612
ATP-Binding Cassette (ABC) Tcdb:3.A.1.211.1 | ATP [cytosol] + gamma-linolenate [cytosol] + H2O [cytosol] -> ADP [cytosol] + gamma-linolenate [extracellular] + H+ [cytosol] + Pi [cytosol] | several | - | ABCA1 | 16858612
HMR 0308 | henicosanoic acid [extracellular] -> henicosanoic acid [cytosol] | several | - | SLC27A1 or SLC27A3 or FABP5 or SLC27A4 | -
HMR 0311 | ATP [cytosol] + H2O [cytosol] + henicosanoic acid [cytosol] -> ADP [cytosol] + henicosanoic acid [extracellular] + Pi [cytosol] | several | - | ABCA1 | -
HMR_0187 | lauric acid [extracellular] -> lauric acid [cytosol] | several | - | SLC27A1 or SLC27A3 or FABP5 or SLC27A4 | 12856180, 12883891, 11023036, 1554704, 18021224, 4553030, 793184, 8725559, 8781017, 12739169
HMR_0190 | ATP [cytosol] + H2O [cytosol] + lauric acid [cytosol] -> ADP [cytosol] + lauric acid [extracellular] + Pi [cytosol] | several | - | CA2 or CA9 or NAE1 or ABCA1 or AP1G1 or CA5B | 16858612
HMR_0330 | lignocerate [extracellular] -> lignocerate [cytosol] | several | - | SLC27A1 or SLC27A3 or FABP5 or SLC27A4 | 12856180, 12883891, 11023036, 1554704, 18021224, 4553030, 793184, 8725559, 8781017, 12739169
HMR_0335 | ATP [cytosol] + H2O [cytosol] + lignocerate [cytosol] -> ADP [cytosol] + lignocerate [extracellular] + Pi [cytosol] | several | - | ABCA1 | 16858612
HMR_8946 | lignocerate [extracellular] + Na+ [extracellular] -> lignocerate [cytosol] + Na+ [cytosol] | several | 6.2.1.- | SLC27A1 or SLC27A3 or SLC27A4 | -
ATP-Binding Cassette (ABC) Tcdb:3.A.1.211.1 | ATP [cytosol] + H2O [cytosol] + lignocerate [cytosol] -> ADP [cytosol] + H+ [cytosol] + lignocerate [extracellular] + Pi [cytosol] | several | - | ABCA1 | 16858612
Lignocerate Transport by FATP | ATP [cytosol] + CoA [cytosol] + lignocerate [extracellular] -> AMP [cytosol] + PPi [cytosol] + tetracosanoyl-CoA [cytosol] | several | - | SLC27A1 | -
HMR_3019 | tetracosanoyl-CoA [cytosol] <-> tetracosanoyl-CoA [peroxisome] | several | - | ABCD1 | -
HMR 0019 | cholesterol-ester pool [extracellular] -> cholesterol-ester pool [lysosome] | several | - | SCARB1 | -
HMR 3597 | cholesterol-ester pool [lysosome] -> cholesterol-ester pool [endoplasmic reticulum] | several | - | - | -
HMR 0164 | valeric acid [extracellular] <-> valeric acid [cytosol] | several | - | SLC27A1 or SLC27A3 or FABP5 or SLC27A4 | -
HMR 0167 | hexanoic acid [extracellular] <-> hexanoic acid [cytosol] | several | - | SLC27A1 or SLC27A3 or FABP5 or SLC27A4 | -
HMR 0170 | heptylic acid [extracellular] <-> heptylic acid [cytosol] | several | - | SLC27A1 or SLC27A3 or FABP5 or SLC27A4 | -
HMR_0173 | octanoic acid [extracellular] <-> octanoic acid [cytosol] | several | - | SLC27A1 or SLC27A3 or FABP5 or SLC27A4 | -
HMR 0176 | nonanoic acid [extracellular] <-> nonanoic acid [cytosol] | several | - | SLC27A1 or SLC27A3 or FABP5 or SLC27A4 | -
HMR 0183 | undecylic acid [extracellular] <-> undecylic acid [cytosol] | several | - | SLC27A1 or SLC27A3 or FABP5 or SLC27A4 | -
HMR_0476 | ATP [cytosol] + H2O [cytosol] + PC-LD pool [cytosol] -> ADP [cytosol] + PC-LD pool [extracellular] + Pi [cytosol] | several | - | ABCA1 | 16858612
HMR 0770 | glucosylceramide pool [cytosol] <-> glucosylceramide pool [extracellular] | several | - | GLTP | -
HMR_1082 | leukotriene C4 [cytosol] -> leukotriene C4 [extracellular] | several | - | ABCC1 | 2753893, 10064732
HMR_3858 | D-lactate [extracellular] + H+ [extracellular] -> D-lactate [cytosol] + H+ [cytosol] | several | - | SLC16A6 or SLC16A7 or SLC16A3 or SLC16A1 or SLC16A5 | -
HMR_8513 | D-lactate [cytosol] + H+ [cytosol] <-> D-lactate [mitochondria] + H+ [mitochondria] | several | - | SLC16A1 | -
HMR_3959 | O2- [cytosol] <-> O2- [extracellular] | several | - | - | -
HMR_4321 | fructose [cytosol] <-> fructose [extracellular] | several | - | SLC2A11 or SLC2A8 | 12750891
HMR_4721 | Na+ [extracellular] + pantothenate [extracellular] -> Na+ [cytosol] + pantothenate [cytosol] | several | - | SLC5A6 | 10334869, 12603856, 17024033, 9516450
HMR_4858 | galactose [cytosol] <-> galactose [extracellular] | several | - | SLC2A1 or SLC2A8 | 11780753, 11882499, 12750891, 16669350, 1701966, 3399500
HMR_4873 | NH3 [cytosol] <-> NH3 [extracellular] | several | - | RHAG | 3888072
HMR_4885 | H2O [cytosol] <-> H2O [extracellular] | several | - | AQP1 or AQP7B | 3888072, 4684694
HMR_4896 | O2 [cytosol] <-> O2 [extracellular] | several | - | - | -
HMR_4911 | 3 Na+ [extracellular] + 2 Pi [extracellular] -> 3 Na+ [cytosol] + 2 Pi [cytosol] | several | - | SLC20A1 or SLC20A2 | -
HMR_4912 | 2 Na+ [extracellular] + Pi [extracellular] -> 2 Na+ [cytosol] + Pi [cytosol] | several | - | SLC20A1 or SLC20A2 | -
HMR_4919 | CO2 [cytosol] <-> CO2 [extracellular] | several | - | - | 3888072, 911815
HMR_4947 | UTP [cytosol] <-> UTP [extracellular] | several | - | - | 179827, 9305892
HMR_4954 | choline [cytosol] <-> choline [extracellular] | several | - | SLC44A1 or SLC44A2 or SLC22A5 | 16636297, 18632827, 8707261
HMR_4996 | glucosamine [extracellular] -> glucosamine [cytosol] | several | - | SLC2A1 | 12750891
HMR_4999 | histamine [cytosol] <-> histamine [extracellular] | several | - | SLC22A1 | 12883891
HMR_5000 | ethanol [cytosol] <-> ethanol [extracellular] | several | - | - | -
HMR_5003 | cytidine [cytosol] <-> cytidine [extracellular] | several | - | SLC29A1 | 12838422, 12006583, 14747464, 16595656, 17187757, 17279066, 7479738
HMR_5008 | deoxyuridine [cytosol] <-> deoxyuridine [extracellular] | several | - | SLC29A1 | 12838422, 12006583, 14747464, 16595656, 17187757, 17279066, 7479738
HMR_5010 | pyridoxamine [cytosol] <-> pyridoxamine [extracellular] | several | - | - | 14977409
HMR_5021 | ascorbate [extracellular] + Na+ [extracellular] -> ascorbate [cytosol] + Na+ [cytosol] | several | - | SLC23A2 | 14977409
HMR_5029 | glucose [cytosol] <-> glucose [extracellular] | several | - | SLC2A1 or SLC2A11 or SLC2A8 or SLC2A6 | 11780753, 11780754, 11882499, 16314530, 16669350, 9770484
HMR_5034 | thymidine [cytosol] <-> thymidine [extracellular] | several | - | SLC29A1 | 12838422, 12006583, 14747464, 16595656, 17187757, 17279066, 7479738
HMR_5035 | uridine [cytosol] <-> uridine [extracellular] | several | - | SLC29A1 | 12838422, 12006583, 14747464, 16595656, 17187757, 17279066, 7479738
HMR_5206 | apoA1 [cytosol] <-> apoA1 [extracellular] | several | - | - | 15976321, 16680030
HMR_5204 | apoA1 [extracellular] -> apoA1 [lysosome] | several | - | - | 12006608
HMR_5237 | LDL remnant [extracellular] -> LDL remnant [lysosome] | several | - | - | -
HMR_5246 | chylomicron remnant [extracellular] -> chylomicron remnant [lysosome] | several | - | LDLR | -
HMR_5296 | methanol [cytosol] <-> methanol [extracellular] | several | - | - | -
HMR_5303 | ATP [cytosol] <-> ATP [extracellular] | several | - | - | 10913128, 11147574, 11557556, 12269403, 14613890, 15210701, 15958381, 17124168, 179827, 18697206, 3031070, 3244197, 9305892
HMR_5328 | aspartate [extracellular] + Na+ [extracellular] -> aspartate [cytosol] + Na+ [cytosol] | several | - | SLC1A3 or SLC25A20 | 10823827
HMR_5413 | H+ [extracellular] + Pi [extracellular] -> H+ [cytosol] + Pi [cytosol] | several | - | SLC20A1 or SLC20A2 | -
HMR_5430 | H+ [cytosol] + Na+ [extracellular] -> H+ [extracellular] + Na+ [cytosol] | several | - | SLC9A1 | -
HMR_5443 | ATP [cytosol] + glutathionyl-leukotriene C4 [cytosol] + H2O [cytosol] -> ADP [cytosol] + glutathionyl-leukotriene C4 [extracellular] + Pi [cytosol] | several | - | ABCC5 | -
HMR_5444 | ATP [cytosol] + H2O [cytosol] + S-glutathionyl-2-4-dinitrobenzene [cytosol] -> ADP [cytosol] + Pi [cytosol] + S-glutathionyl-2-4-dinitrobenzene [extracellular] | several | - | ABCC5 | -
HMR_5445 | ATP [cytosol] + H2O [cytosol] + S-glutathionyl-ethacrynic acid [cytosol] -> ADP [cytosol] + Pi [cytosol] + S-glutathionyl-ethacrynic acid [extracellular] | several | - | ABCC5 | -
HMR_5446 | ATP [cytosol] + H2O [cytosol] + urate [cytosol] -> ADP [cytosol] + Pi [cytosol] + urate [extracellular] | several | - | ABCC4 | 16586096
HMR_5447 | aspartate [extracellular] + H+ [extracellular] + K+ [cytosol] + 3 Na+ [extracellular] -> aspartate [cytosol] + H+ [cytosol] + K+ [extracellular] + 3 Na+ [cytosol] | several | - | SLC1A3 | 14530974
HMR_5451 | 2 Na+ [extracellular] + taurine [extracellular] -> 2 Na+ [cytosol] + taurine [cytosol] | several | - | SLC6A6 | -
HMR_5987 | Fe2+ [extracellular] + H+ [extracellular] -> Fe2+ [cytosol] + H+ [cytosol] | several | - | SLC11A2 | 14530970
HMR_5420 | Fe2+ [cytosol] -> Fe2+ [mitochondria] | several | - | SLC25A37 or SLC25A28 | -
HMR_5993 | citrate [extracellular] + H+ [extracellular] -> citrate [cytosol] + H+ [cytosol] | several | - | - | -
HMR_5996 | citrate [extracellular] + 3 Na+ [extracellular] -> citrate [cytosol] + 3 Na+ [cytosol] | several | - | SLC7A6 | 12739168, 12915942
HMR_6059 | H+ [extracellular] + thiamin [extracellular] -> H+ [cytosol] + thiamin [cytosol] | several | - | SLC19A2 | 14770311
Thiamine Transport in via Proton Antiport | H+ [cytosol] + thiamin [extracellular] <-> H+ [extracellular] + thiamin [cytosol] | several | - | SLC19A2 | -
HMR_6241 | noradrenaline [cytosol] <-> noradrenaline [extracellular] | several | - | SLC29A4 | 12883891
HMR_6247 | prostaglandin F2alpha [extracellular] -> prostaglandin F2alpha [cytosol] | several | - | SLCO2A1 | 12883891, 12856180, 11023036, 1554704, 18021224, 4553030, 793184, 8725559, 8781017, 12739169
HMR_6257 | reverse triiodthyronine [cytosol] <-> reverse triiodthyronine [extracellular] | several | - | SLCO4A1 | 12883891, 12856180, 11023036, 1554704, 18021224, 4553030, 793184, 8725559, 8781017, 12739169
HMR_6266 | prostaglandin D2 [extracellular] -> prostaglandin D2 [cytosol] | several | - | SLCO2A1 | 12883891, 12856180, 11023036, 1554704, 18021224, 4553030, 793184, 8725559, 8781017, 12739169
HMR_6275 | ascorbate [extracellular] + 2 Na+ [extracellular] -> ascorbate [cytosol] + 2 Na+ [cytosol] | several | - | SLC23A2 | 12845532
HMR_6366 | deoxyguanosine [cytosol] <-> deoxyguanosine [extracellular] | several | - | SLC29A1 | 12838422, 12006583, 14747464, 16595656, 17187757, 17279066, 7479738
HMR_6367 | deoxyadenosine [cytosol] <-> deoxyadenosine [extracellular] | several | - | SLC29A1 | 12838422, 12006583, 14747464, 16595656, 17187757, 17279066, 7479738
HMR_6368 | deoxycytidine [cytosol] <-> deoxycytidine [extracellular] | several | - | SLC29A1 | 12838422, 12006583, 14747464, 16595656, 17187757, 17279066, 7479738
HMR_6369 | deoxyinosine [cytosol] -> deoxyinosine [extracellular] | several | - | SLC29A1 | 12838422, 12006583, 14747464, 16595656, 17187757, 17279066, 7479738
HMR_6406 | ATP [cytosol] + H2O [cytosol] + lipoic acid [extracellular] + 2 Na+ [extracellular] -> ADP [cytosol] + lipoic acid [cytosol] + 2 Na+ [cytosol] + Pi [cytosol] | several | - | SLC5A6 | 16415531
HMR_6424 | alpha-tocotrienol [cytosol] <-> alpha-tocotrienol [extracellular] | several | - | - | -
HMR_6439 | gamma-tocotrienol [extracellular] -> gamma-tocotrienol [cytosol] | several | - | - | -
HMR_6462 | gamma-tocopherol [cytosol] <-> gamma-tocopherol [extracellular] | several | - | - | -
HMR_6474 | alpha-tocopherol [cytosol] <-> alpha-tocopherol [extracellular] | several | - | NPC1L1 and SCARB1 | -
HMR_6505 | riboflavin [cytosol] <-> riboflavin [extracellular] | several | - | - | -
HMR_6512 | FAD [cytosol] <-> FAD [extracellular] | several | - | MTREX or PHPT1 or MTMR1 or PLPP1 or TRNT1 or MTMR2 or SGPP1 or MTMR6 or PLPP2 or PLPP3 or SGPP2 | 14977409, 17466261
HMR_6516 | hydrogen-cyanide [cytosol] <-> hydrogen-cyanide [extracellular] | several | - | - | -
HMR_7109 | benzo[a]pyrene [extracellular] -> benzo[a]pyrene [cytosol] | several | - | - | -
HMR_7111 | naphthalene [extracellular] -> naphthalene [cytosol] | several | - | - | -
HMR_7113 | aflatoxin B1 [extracellular] -> aflatoxin B1 [cytosol] | several | - | - | -
HMR_7115 | trichloroethene [extracellular] -> trichloroethene [cytosol] | several | - | - | -
HMR_7117 | bromobenzene [extracellular] -> bromobenzene [cytosol] | several | - | - | -
HMR_7119 | 7,12-dimethylbenz[a]anthracene [extracellular] -> 7,12-dimethylbenz[a]anthracene [cytosol] | several | - | - | -
HMR_7121 | 4-(n-nitrosomethylamino)-1-(3-pyridyl)-1-butanone [extracellular] -> 4-(n-nitrosomethylamino)-1-(3-pyridyl)-1-butanone [cytosol] | several | - | - | -
HMR_7123 | 1-nitronaphthalene [extracellular] -> 1-nitronaphthalene [cytosol] | several | - | - | -
HMR_7125 | 1,1-dichloroethylene [extracellular] -> 1,1-dichloroethylene [cytosol] | several | - | - | -
HMR_7127 | 1,2-dibromoethane [extracellular] -> 1,2-dibromoethane [cytosol] | several | - | - | -
HMR_7568 | UDP-glucuronate [cytosol] + UDP-N-acetylglucosamine [cytosol] -> hyaluronan biosynthesis, precursor 1 [extracellular] + 2 UDP [cytosol] | several | 2.4.1.212 | HAS3 | -
HMR_7569 | hyaluronan biosynthesis, precursor 1 [extracellular] + UDP-glucuronate [cytosol] + UDP-N-acetylglucosamine [cytosol] -> hyaluronate [extracellular] + 2 UDP [cytosol] | several | 2.4.1.212 | HAS3 | -
HMR_7570 | hyaluronate [extracellular] -> hyaluronate [lysosome] | several | - | - | -
HMR_7633 | 2 ATP [cytosol] + 2 H2O [cytosol] + 3 histamine [cytosol] -> 2 ADP [cytosol] + 3 histamine [extracellular] + 2 Pi [cytosol] | several | - | SLC18A2 | -
HMR_7634 | 3 5-hydroxy-L-tryptophan [cytosol] + 2 ATP [cytosol] + 2 H2O [cytosol] -> 3 5-hydroxy-L-tryptophan [extracellular] + 2 ADP [cytosol] + 2 Pi [cytosol] | several | - | SLC18A2 | -
HMR_7635 | 3 adrenaline [cytosol] + 2 ATP [cytosol] + 2 H2O [cytosol] -> 2 ADP [cytosol] + 3 adrenaline [extracellular] + 2 Pi [cytosol] | several | - | SLC18A2 | -
HMR_9192 | adrenaline [cytosol] <-> adrenaline [extracellular] | several | - | SLC29A4 | -
HMR_7637 | 2 ATP [cytosol] + 2 H2O [cytosol] + 3 noradrenaline [cytosol] -> 2 ADP [cytosol] + 3 noradrenaline [extracellular] + 2 Pi [cytosol] | several | - | SLC18A2 | -
HMR_7645 | D-alanine [extracellular] + H+ [extracellular] -> D-alanine [cytosol] + H+ [cytosol] | several | - | SLC36A1 | -
HMR_7646 | D-alanine [cytosol] -> D-alanine [peroxisome] | several | - | SLC36A1 | -
HMR_7666 | biotin [extracellular] + H+ [extracellular] -> biotin [cytosol] + H+ [cytosol] | several | - | SLC16A1 | -
HMR_7667 | ATP [cytosol] + biotin [extracellular] + H2O [cytosol] + 2 Na+ [extracellular] -> ADP [cytosol] + biotin [cytosol] + 2 Na+ [cytosol] + Pi [cytosol] | several | - | SLC5A6 | -
HMR_7690 | PNP [cytosol] <-> PNP [extracellular] | several | - | - | -
HMR_7691 | ATP [cytosol] + cAMP [cytosol] + H2O [cytosol] -> ADP [cytosol] + cAMP [extracellular] + Pi [cytosol] | several | - | ABCC5 or ABCC4 | -
HMR_7692 | ATP [cytosol] + cGMP [cytosol] + H2O [cytosol] -> ADP [cytosol] + cGMP [extracellular] + Pi [cytosol] | several | - | ABCC5 or ABCC4 | -
HMR_7735 | heme [cytosol] <-> heme [extracellular] | several | - | SLC46A1 | 17129779
HMR_7896 | ethanolamine [cytosol] <-> ethanolamine [extracellular] | several | - | - | -
HMR 7898 | ITP [cytosol] <-> ITP [extracellular] | several | - | - | -
HMR 7900 | dITP [cytosol] <-> dITP [extracellular] | several | - | - | -
HMR_7904 | Na+ [extracellular] + selenate [extracellular] -> Na+ [cytosol] + selenate [cytosol] | several | - | SLC13A1 | -
HMR_7951 | dehydroepiandrosterone sulfate [cytosol] <-> dehydroepiandrosterone sulfate [endoplasmic reticulum] | several | - | - | -
HMR_7967 | androsterone-glucuronide [cytosol] + ATP [cytosol] + H2O [cytosol] -> ADP [cytosol] + androsterone-glucuronide [extracellular] + Pi [cytosol] | several | - | ABCC1 | -
HMR_7982 | ATP [cytosol] + etiocholan-3alpha-ol-17-one 3-glucuronide [cytosol] + H2O [cytosol] -> ADP [cytosol] + etiocholan-3alpha-ol-17-one 3-glucuronide [extracellular] + Pi [cytosol] | several | - | ABCC1 | -
HMR_7986 | 16-glucuronide-estriol [cytosol] + ATP [cytosol] + H2O [cytosol] -> 16-glucuronide-estriol [extracellular] + ADP [cytosol] + Pi [cytosol] | several | - | ABCC1 | -
HMR_7990 | 5alpha-dihydrotestosterone-glucuronide [cytosol] + ATP [cytosol] + H2O [cytosol] -> 5alpha-dihydrotestosterone-glucuronide [extracellular] + ADP [cytosol] + Pi [cytosol] | several | - | ABCC1 | -
HMR_7997 | 25-hydroxyvitamin D2 [cytosol] <-> 25-hydroxyvitamin D2 [extracellular] | several | - | - | -
HMR_8080 | 3,4-dihydroxyphenylethyleneglycol [cytosol] <-> 3,4-dihydroxyphenylethyleneglycol [extracellular] | several | - | - | -
HMR_8214 | digalactosylceramidesulfate [cytosol] <-> digalactosylceramidesulfate [extracellular] | several | - | - | -
HMR_8225 | acetyl-CoA [cytosol] <-> acetyl-CoA [Golgi apparatus] | several | - | SLC33A1 | -
HMR_8340 | L-arabinose [cytosol] <-> L-arabinose [extracellular] | several | - | - | -
HMR_8354 | 4-aminobutyrate [extracellular] + H+ [extracellular] -> 4-aminobutyrate [cytosol] + H+ [cytosol] | several | - | SLC36A1 | -
HMR_4692 | 4-aminobutyrate [cytosol] <-> 4-aminobutyrate [mitochondria] | several | - | - | -
HMR 8567 | maltodecaose [cytosol] <-> maltodecaose [extracellular] | several | - | - | -
HMR_8612 | aquacob(III)alamin [extracellular] -> aquacob(III)alamin [cytosol] | several | - | - | -
HMR_8633 | ATP [cytosol] + bilirubin-monoglucuronoside [cytosol] + H2O [cytosol] -> ADP [cytosol] + bilirubin-monoglucuronoside [extracellular] + Pi [cytosol] | several | - | ABCC1 | -
HMR_8760 | D-tagatose [extracellular] -> D-tagatose [cytosol] | several | - | - | -
HMR_8846 | dehydroascorbic acid [cytosol] <-> dehydroascorbic acid [extracellular] | several | - | SLC2A1 | -
HMR_8850 | ATP [cytosol] + H2O [cytosol] + testosterone glucuronide [cytosol] -> ADP [cytosol] + Pi [cytosol] + testosterone glucuronide [extracellular] | several | - | ABCC1 | -
HMR_8854 | thromboxane A2 [cytosol] <-> thromboxane A2 [extracellular] | several | - | - | -
HMR_8865 | 16-hydroxyhexadecanoic acid [cytosol] <-> 16-hydroxyhexadecanoic acid [extracellular] | several | - | - | -
HMR_8901 | GQ1b [cytosol] <-> GQ1b [extracellular] | several | - | - | -
HMR_8925 | Na+ [extracellular] + NH3 [cytosol] -> Na+ [cytosol] + NH3 [extracellular] | several | - | SLC9A1 | -
HMR_8929 | D-proline [extracellular] + H+ [extracellular] -> D-proline [cytosol] + H+ [cytosol] | several | - | SLC36A1 | -
HMR_8930 | ATP [cytosol] + H2O [cytosol] + 2 Na+ [extracellular] + pantothenate [extracellular] -> ADP [cytosol] + 2 Na+ [cytosol] + pantothenate [cytosol] + Pi [cytosol] | several | - | SLC5A6 | -
HMR_9173 | XTP [cytosol] <-> XTP [extracellular] | several | - | - | -
HMR 9178 | etiocholanolone [cytosol] <-> etiocholanolone [extracellular] | several | - | - | -
HMR_9183 | ADP-glucose [cytosol] <-> ADP-glucose [extracellular] | several | - | - | -
HMR 9184 | ADP-mannose [cytosol] <-> ADP-mannose [extracellular] | several | - | - | -
HMR_9607 | 2 Na+ [extracellular] + pantothenate [extracellular] -> 2 Na+ [cytosol] + pantothenate [cytosol] | several | - | SLC5A6 | -
HMR 9608 | lipoic acid [extracellular] + 2 Na+ [extracellular] -> lipoic acid [cytosol] + 2 Na+ [cytosol] | several | - | SLC5A6 | -
HMR 9609 | biotin [extracellular] + 2 Na+ [extracellular] -> biotin [cytosol] + 2 Na+ [cytosol] | several | - | SLC5A6 | -
HMR 9619 | creatinine [extracellular] + H+ [extracellular] -> creatinine [cytosol] + H+ [cytosol] | several | - | SLC47A1 | -
HMR_9650 | coproporphyrin III [cytosol] <-> coproporphyrin III [extracellular] | several | - | - | -
HMR_4312 | D-glucitol [cytosol] <-> D-glucitol [extracellular] | several | - | ARCN1 or COPE or COPA or COPB1 or COPG2 or COPG1 or COPB2 | -
HMR_0169 | hexanoyl-CoA [cytosol] <-> hexanoyl-CoA [mitochondria] | several | - | DBI | -
HMR_0446 | glycerol [cytosol] <-> glycerol [mitochondria] | several | - | - | 9124577
HMR_0578 | acyl-CoA-CL pool [cytosol] -> acyl-CoA-CL pool [mitochondria] | several | - | - | 1550861
HMR 0962 | 5(S)-HPETE [cytosol] <-> 5(S)-HPETE [mitochondria] | several | - | - | -
HMR_1187 | 5-oxo-(6E)-12-epi-LTB4 [cytosol] <-> 5-oxo-(6E)-12-epi-LTB4 [mitochondria] | several | - | - | -
HMR 1243 | 20-COOH-10,11-dihydro-LTB4 [cytosol] <-> 20-COOH-10,11-dihydro-LTB4 [mitochondria] | several | - | - | -
HMR_1925 | cholesterol-STAR [cytosol] <-> cholesterol-STAR [mitochondria] | several | - | - | -
HMR_1936 | pregnenolone [cytosol] <-> pregnenolone [mitochondria] | several | - | - | -
HMR_2116 | vitamin D3 [cytosol] + H+ [inner mitochondria] -> H+ [mitochondria] + vitamin D3 [mitochondria] | several | - | FOSL1 | -
HMR_3762 | 2-methyl-3-oxopropanoate [cytosol] <-> 2-methyl-3-oxopropanoate [mitochondria] | several | - | - | -
HMR_3818 | L-glutamate 5-semialdehyde [cytosol] <-> L-glutamate 5-semialdehyde [mitochondria] | several | - | - | -
HMR 4266 | nicotinamide D-ribonucleotide [cytosol] <-> nicotinamide D-ribonucleotide [mitochondria] | several | - | - | -
HMR_4720 | pantetheine [cytosol] <-> pantetheine [mitochondria] | several | - | - | -
HMR_4729 | N-pantothenoylcysteine [cytosol] <-> N-pantothenoylcysteine [mitochondria] | several | - | - | -
HMR_4743 | 5-aminolevulinate [cytosol] <-> 5-aminolevulinate [mitochondria] | several | - | - | -
HMR_4754 | protoporphyrinogen IX [cytosol] -> protoporphyrinogen IX [mitochondria] | several | - | ABCB6 | -
HMR 4756 | protoporphyrin [cytosol] <-> protoporphyrin [mitochondria] | several | - | ABCB6 | -
HMR_4760 | heme [cytosol] <-> heme [mitochondria] | several | - | ABCB6 | 17785948
HMR_4843 | GDP [cytosol] + GTP [mitochondria] <-> GDP [mitochondria] + GTP [cytosol] | several | - | ALDH1A3 | 11078702
HMR_4914 | CoA [cytosol] <-> CoA [mitochondria] | several | - | SLC25A16 | 14598172
HMR_4979 | thymine [cytosol] -> thymine [mitochondria] | several | - | - | 12838422, 168203, 3728675, 8438778, 12006583, 14747464, 16595656, 17187757, 17279066, 6778226, 7479738, 7419607, 1260500
HMR_4997 | deoxyguanosine [cytosol] -> deoxyguanosine [mitochondria] | several | - | SLC29A1 | 12006583, 16595656, 17187757, 3566277
HMR_5033 | thymidine [cytosol] <-> thymidine [mitochondria] | several | - | SLC29A1 | 12838422, 12006583, 14747464, 16595656, 17187757, 17279066, 7479738
HMR_5036 | guanosine [mitochondria] -> guanosine [cytosol] | several | - | SLC29A1 | 12838422, 12006583, 14747464, 16595656, 17187757, 17279066, 7479738
HMR_5037 | guanosine [cytosol] <-> guanosine [extracellular] | several | - | SLC29A1 | 12838422, 12006583, 14747464, 16595656, 17187757, 17279066, 7479738
HMR_7729 | guanosine [cytosol] <-> guanosine [lysosome] | several | - | SLC29A3 | -
HMR_5043 | Pi [cytosol] + H+ [inner mitochondria] -> H+ [mitochondria] + Pi [mitochondria] | several | - | SLC25A3 | 14598172, 18406340, 2670944, 8132483
HMR_5222 | mitoApo-[ACP] [cytosol] -> mitoApo-[ACP] [mitochondria] | several | - | - | -
HMR_5225 | STAR [mitochondria] -> STAR [cytosol] | several | - | - | -
HMR_5227 | apocytochrome-C [cytosol] <-> apocytochrome-C [mitochondria] | several | - | - | -
HMR_6328 | ADP [cytosol] + ATP [mitochondria] <-> ADP [mitochondria] + ATP [cytosol] | several | - | SLC25A5 or SLC25A4 or ENSG00000169100 | 1459, 18406340, 8132483, 14598172
HMR_6338 | ATP [mitochondria] + dATP [cytosol] -> ATP [cytosol] + dATP [mitochondria] | several | - | SLC25A19 | 14598172
HMR_6339 | ATP [mitochondria] + dGTP [cytosol] -> ATP [cytosol] + dGTP [mitochondria] | several | - | SLC25A19 | 14598172
HMR_6340 | ATP [mitochondria] + dUTP [cytosol] -> ATP [cytosol] + dUTP [mitochondria] | several | - | SLC25A19 | 14598172
HMR_6341 | ADP [mitochondria] + dATP [cytosol] -> ADP [cytosol] + dATP [mitochondria] | several | - | SLC25A19 | 14598172
HMR_6342 | ADP [mitochondria] + dGTP [cytosol] -> ADP [cytosol] + dGTP [mitochondria] | several | - | SLC25A19 | 14598172
HMR_6343 | ADP [mitochondria] + dUTP [cytosol] -> ADP [cytosol] + dUTP [mitochondria] | several | - | SLC25A19 | 14598172
HMR_6389 | Pi [mitochondria] + sn-glycerol-3-phosphate [cytosol] -> Pi [cytosol] + sn-glycerol-3-phosphate [mitochondria] | several | - | SLC37A1 | 12811562
HMR_6431 | 13-carboxy-alpha-tocotrienol [cytosol] -> 13-carboxy-alpha-tocotrienol [mitochondria] | several | - | - | -
HMR_6438 | 3-carboxy-alpha-chromanol [cytosol] <-> 3-carboxy-alpha-chromanol [mitochondria] | several | - | - | -
HMR_6446 | 13-carboxy-gamma-tocotrienol [cytosol] -> 13-carboxy-gamma-tocotrienol [mitochondria] | several | - | - | -
HMR_6454 | gamma-carboxyethyl-hydroxychroman [mitochondria] -> gamma-carboxyethyl-hydroxychroman [cytosol] | several | - | - | -
HMR_6469 | 13-carboxy-gamma-tocopherol [cytosol] -> 13-carboxy-gamma-tocopherol [mitochondria] | several | - | - | -
HMR_6481 | 13-carboxy-alpha-tocopherol [cytosol] -> 13-carboxy-alpha-tocopherol [mitochondria] | several | - | - | -
HMR_6902 | all-trans-decaprenyl-diphosphate [cytosol] <-> all-trans-decaprenyl-diphosphate [mitochondria] | several | - | - | -
HMR_7638 | H+ [inner mitochondria] -> H+ [mitochondria] | several | - | SLC25A14 or UCP3 or UCP2 | -
HMR_7719 | uridine [cytosol] <-> uridine [mitochondria] | several | - | SLC29A1 | -
HMR 7757 | succinyl-CoA [cytosol] + H+ [inner mitochondria] -> H+ [mitochondria] + succinyl-CoA [mitochondria] | several | - | DBI | -
HMR 7758 | choloyl-CoA [cytosol] + H+ [inner mitochondria] -> choloyl-CoA [mitochondria] + H+ [mitochondria] | several | - | DBI | -
HMR_7769 | SAH [cytosol] + SAM [mitochondria] <-> SAH [mitochondria] + SAM [cytosol] | several | - | SLC25A26 | 14674884
HMR_7833 | ATP [mitochondria] + dTTP [cytosol] -> ATP [cytosol] + dTTP [mitochondria] | several | - | SLC25A19 | -
HMR_7834 | ADP [mitochondria] + dTTP [cytosol] -> ADP [cytosol] + dTTP [mitochondria] | several | - | SLC25A19 | -
HMR_7845 | ADP [mitochondria] + dCTP [cytosol] -> ADP [cytosol] + dCTP [mitochondria] | several | - | SLC25A19 | -
HMR_7846 | ATP [mitochondria] + dCTP [cytosol] -> ATP [cytosol] + dCTP [mitochondria] | several | - | SLC25A19 | -
HMR_7998 | 25-hydroxyvitamin D2 [cytosol] <-> 25-hydroxyvitamin D2 [mitochondria] | several | - | - | -
HMR_8009 | calcidiol [cytosol] <-> calcidiol [mitochondria] | several | - | - | -
HMR_8089 | L-3-amino-isobutanoate [mitochondria] -> L-3-amino-isobutanoate [cytosol] | several | - | ABAT | -
HMR_8356 | acetaldehyde [cytosol] <-> acetaldehyde [mitochondria] | several | - | - | -
HMR_8411 | O2- [cytosol] <-> O2- [mitochondria] | several | - | - | -
HMR_8475 | deoxycytidine [cytosol] <-> deoxycytidine [mitochondria] | several | - | SLC29A1 | 12838422, 12006583, 14747464, 16595656, 17187757, 17279066, 7479738
HMR 8505 | lactaldehyde [cytosol] <-> lactaldehyde [mitochondria] | several | - | - | -
HMR 8510 | (R)-S-lactoylglutathione [cytosol] <-> (R)-S-lactoylglutathione [mitochondria] | several | - | - | -
HMR_8562 | indole-3-acetaldehyde [cytosol] <-> indole-3-acetaldehyde [mitochondria] | several | - | - | -
HMR_8614 | cob(II)alamin [cytosol] -> cob(II)alamin [mitochondria] | several | - | ENSG00000151611 | -
HMR 8776 | hydroxypyruvate [cytosol] <-> hydroxypyruvate [mitochondria] | several | - | - | -
HMR_8785 | imidazole-4-acetaldehyde [cytosol] <-> imidazole-4-acetaldehyde [mitochondria] | several | - | - | -
HMR_1188 | 5-oxo-(6E)-12-epi-LTB4 [cytosol] <-> 5-oxo-(6E)-12-epi-LTB4 [peroxisome] | several | - | - | -
HMR 1242 | 20-COOH-10,11-dihydro-LTB4 [cytosol] <-> 20-COOH-10,11-dihydro-LTB4 [peroxisome] | several | - | - | -
HMR_1286 | leukotriene E4 [cytosol] -> leukotriene E4 [peroxisome] | several | - | - | -
HMR_1443 | (R)-mevalonate [cytosol] <-> (R)-mevalonate [peroxisome] | several | - | SLC16A1 | 17180682
HMR_2407 | (6Z,9Z,12Z,15Z,18Z)-tetracosapentaenoyl-CoA [cytosol] <-> (6Z,9Z,12Z,15Z,18Z)-tetracosapentaenoyl-CoA [peroxisome] | several | - | ABCD1 | -
HMR_2509 | (6Z,9Z,12Z,15Z,18Z,21Z)-tetracosahexaenoyl-CoA [cytosol] <-> (6Z,9Z,12Z,15Z,18Z,21Z)-tetracosahexaenoyl-CoA [peroxisome] | several | - | ABCD1 | -
HMR_3008 | ATP [cytosol] + H2O [cytosol] + propanoyl-CoA [cytosol] -> ADP [cytosol] + Pi [cytosol] + propanoyl-CoA [peroxisome] | several | - | IDH3G or PDZD4 or ABCD1 or SLC6A8 or SSR4 or BCAP31 or PLXNB3 or L1CAM | 18619829
HMR_3017 | (13Z)-eicosenoyl-CoA [cytosol] + ATP [cytosol] + H2O [cytosol] -> (13Z)-eicosenoyl-CoA [peroxisome] + ADP [cytosol] + Pi [cytosol] | several | - | IDH3G or PDZD4 or ABCD1 or SLC6A8 or SSR4 or BCAP31 or PLXNB3 or L1CAM | 18619829
HMR 3018 | tricosanoyl-CoA [cytosol] <-> tricosanoyl-CoA [peroxisome] | several | - | ABCD1 | -
HMR_3020 | (15Z)-tetracosenoyl-CoA [cytosol] -> (15Z)-tetracosenoyl-CoA [peroxisome] | several | - | ABCD1 | -
HMR 3021 | 12,15,18,21-tetracosatetraenoyl-CoA [cytosol] <-> 12,15,18,21-tetracosatetraenoyl-CoA [peroxisome] | several | - | ABCD1 | -
HMR_3022 | hexacosanoyl-CoA [cytosol] <-> hexacosanoyl-CoA [peroxisome] | several | - | ABCD1 | 18757502
HMR 3023 | hexacosenoyl-CoA [cytosol] -> hexacosenoyl-CoA [peroxisome] | several | - | ABCD1 | -
HMR_3024 | (9Z,12Z,15Z,18Z,21Z)-tetracosapentaenoyl-CoA [cytosol] <-> (9Z,12Z,15Z,18Z,21Z)-tetracosapentaenoyl-CoA [peroxisome] | several | - | ABCD1 | -
HMR_3025 | (9Z,12Z,15Z,18Z)-tetracosatetraenoyl-CoA [cytosol] <-> (9Z,12Z,15Z,18Z)-tetracosatetraenoyl-CoA [peroxisome] | several | - | ABCD1 | -
HMR_3473 | AMP [peroxisome] + ATP [cytosol] -> AMP [cytosol] + ATP [peroxisome] | several | - | SLC25A17 | 16756494, 9874197, 12445829, 14598172, 18406340, 9759482
HMR_4393 | DHAP [cytosol] <-> DHAP [peroxisome] | several | - | - | 17045662
HMR_4908 | ADP [cytosol] + ATP [peroxisome] <-> ADP [peroxisome] + ATP [cytosol] | several | - | NME1-NME2 or NME3 or NME4 or NME7 or NME6 or NME1 or NME2 | 1459, 18406340, 8132483, 14598172
HMR_6928 | spermine [cytosol] <-> spermine [peroxisome] | several | - | - | -
HMR_7590 | acylglycerone-phosphate [cytosol] <-> acylglycerone-phosphate [peroxisome] | several | - | - | -
HMR_7596 | alkyl-glycerone-3-phosphate [cytosol] <-> alkyl-glycerone-3-phosphate [peroxisome] | several | - | - | -
HMR_8414 | O2- [cytosol] <-> O2- [peroxisome] | several | - | - | -
HMR_8756 | ethanol [cytosol] <-> ethanol [peroxisome] | several | - | - | -
HMR_4274 | deamido-NAD [cytosol] <-> deamido-NAD [nucleus] | several | - | - | -
HMR_4277 | NH3 [cytosol] <-> NH3 [nucleus] | several | - | - | -
HMR_4535 | CMP-N-acetylneuraminate [cytosol] <-> CMP-N-acetylneuraminate [nucleus] | several | - | SLC35A1 | -
HMR 6617 | thioredoxin [cytosol] <-> thioredoxin [nucleus] | several | - | - | -
HMR_7653 | 5-pp-inspP5 [cytosol] <-> 5-pp-inspP5 [nucleus] | several | - | - | -
HMR_7664 | biocytin [cytosol] <-> biocytin [nucleus] | several | - | - | -
HMR_7765 | SAM [cytosol] <-> SAM [nucleus] | several | - | - | -
HMR_7767 | SAH [cytosol] <-> SAH [nucleus] | several | - | - | -
HMR_7792 | GTP [cytosol] <-> GTP [nucleus] | several | - | - | -
HMR_7796 | UTP [cytosol] <-> UTP [nucleus] | several | - | (NUP160 and NUP133 and NUP37 and NUP98 and NUP107 and NUP43 and NUP85) or NUP50 or NUP188 or NUP93 or NUP88 or NUP155 or NUP153 or NUP214 or NUP210 or NUP42 or NUP54 or NUP58 or RANBP2 or NUP205 or NUP35 or NUP62 or LENG9 | -
HMR_8024 | [protein]-L-lysine [cytosol] <-> [protein]-L-lysine [nucleus] | several | - | - | -
HMR_8028 | [protein]-N6,N6,N6-trimethyl-L-lysine [nucleus] -> [protein]-N6,N6,N6-trimethyl-L-lysine [endoplasmic reticulum] | several | - | - | -
HMR_8082 | cGMP [cytosol] <-> cGMP [nucleus] | several | - | - | -
HMR_8412 | O2- [cytosol] <-> O2- [nucleus] | several | - | - | -
HMR 8476 | deoxycytidine [cytosol] <-> deoxycytidine [nucleus] | several | - | SLC29A1 | 12838422, 12006583, 14747464, 16595656, 17187757, 17279066, 7479738
HMR_8639 | DNA [cytosol] <-> DNA [nucleus] | several | - | - | -
HMR_8789 | nicotinamide D-ribonucleotide [cytosol] <-> nicotinamide D-ribonucleotide [nucleus] | several | - | - | -
HMR_8828 | PI pool [cytosol] <-> PI pool [nucleus] | several | - | - | -
HMR_8840 | 1D-myo-inositol-1,3,4,6-tetrakisphosphate [cytosol] <-> 1D-myo-inositol-1,3,4,6-tetrakisphosphate [nucleus] | several | - | - | -
HMR_8844 | 1D-myo-inositol-bisdiphosphate-tetrakisphosphate [cytosol] <-> 1D-myo-inositol-bisdiphosphate-tetrakisphosphate [nucleus] | several | - | - | -
HMR_8638 | se-adenosylselenomethionine [cytosol] <-> se-adenosylselenomethionine [nucleus] | several | - | - | -
HMR 0769 | glucosylceramide pool [cytosol] <-> glucosylceramide pool [lysosome] | several | - | - | -
HMR_0802 | globotriaosylceramide [cytosol] <-> globotriaosylceramide [lysosome] | several | - | - | -
HMR 0831 | GM1 [cytosol] <-> GM1 [lysosome] | several | - | - | -
HMR_0929 | PAPS [cytosol] <-> PAPS [lysosome] | several | - | - | -
HMR_3987 | chitobiose [extracellular] -> chitobiose [lysosome] | several | - | - | 17267599
HMR_4907 | ADP [lysosome] + ATP [cytosol] -> ADP [cytosol] + ATP [lysosome] | several | - | NME1-NME2 or NME3 or NME4 or NME7 or NME6 or NME1 or NME2 | 1459, 18406340, 8132483, 14598172
HMR_4962 | N-acetylglucosamine [lysosome] -> N-acetylglucosamine [cytosol] | several | - | - | 3988731, 6706970, 7050120
HMR_5047 | Pi [lysosome] -> Pi [cytosol] | several | - | SLC25A19 | 8691743
HMR_5048 | arginine [lysosome] -> arginine [cytosol] | several | - | SLC36A1 | 17466261, 7718542, 10049700, 10072483, 10391915, 10574970, 11004451, 11311135, 11389679, 11557028, 11564694, 11742812, 11827462, 12117417, 12824232, 14574404, 14770310, 7690540, 9751058, 9759917, 12883891, 16288981, 1904693, 4424190, 6432599, 9868191, 15465786, 16082501
HMR_5049 | asparagine [lysosome] -> asparagine [cytosol] | several | - | SLC36A1 | 11452978
HMR_5050 | aspartate [lysosome] -> aspartate [cytosol] | several | - | SLC36A1 | -

Subsystem: Transport reactions